Transport reactions in Homo sapiens (part 12 of 21)
Subsystem of blankName (saracardoso/Metabolic_Models), a genome-scale metabolic model of Homo sapiens. It holds 4034 reactions and 586 genes.

2068. MAR03021
   12,15,18,21-tetracosatetraenoyl-CoA [cytosol] -> 12,15,18,21-tetracosatetraenoyl-CoA [peroxisome]
   Genes: ABCD1 Closed in the default model.

2069. MAR03022
   hexacosanoyl-CoA [cytosol] <-> hexacosanoyl-CoA [peroxisome]
   Genes: ABCD1
   Evidence: PMID 18757502

2070. MAR03023
   hexacosenoyl-CoA [cytosol] -> hexacosenoyl-CoA [peroxisome]
   Genes: ABCD1

2071. MAR03024
   (9Z,12Z,15Z,18Z,21Z)-tetracosapentaenoyl-CoA [cytosol] <-> (9Z,12Z,15Z,18Z,21Z)-tetracosapentaenoyl-CoA [peroxisome]
   Genes: ABCD1

2072. MAR03025
   (9Z,12Z,15Z,18Z)-tetracosatetraenoyl-CoA [cytosol] <-> (9Z,12Z,15Z,18Z)-tetracosatetraenoyl-CoA [peroxisome]
   Genes: ABCD1

2073. MAR03473
   AMP [peroxisome] + ATP [cytosol] -> AMP [cytosol] + ATP [peroxisome]
   Genes: SLC25A17
   Evidence: PMID 16756494, 9874197, 12445829, 14598172, 18406340, 9759482

2074. MAR03947
   H2O2 [cytosol] -> H2O2 [peroxisome] Closed in the default model.

2075. MAR03948
   isopentenyl-pPP [cytosol] <-> isopentenyl-pPP [peroxisome]

2076. MAR04469
   hydroxypyruvate [cytosol] -> hydroxypyruvate [peroxisome] Closed in the default model.

2077. MAR04890
   H2O [cytosol] -> H2O [peroxisome]
   Evidence: PMID 3888072, 4684694 Closed in the default model.

2078. MAR04900
   O2 [cytosol] <-> O2 [peroxisome]

2079. MAR04908
   ADP [cytosol] + ATP [peroxisome] <-> ADP [peroxisome] + ATP [cytosol]
   Genes: NME1-NME2 or NME3 or NME4 or NME5 or NME7 or AK9 or NME6 or NME1 or NME2
   Evidence: PMID 1459, 18406340, 8132483, 14598172

2080. MAR04915
   CoA [cytosol] -> CoA [peroxisome]
   Evidence: PMID 14598172 Closed in the default model.

2081. MAR04924
   CO2 [cytosol] <-> CO2 [peroxisome]
   Evidence: PMID 3888072, 911815

2082. MAR04945
   formyl-CoA [cytosol] <-> formyl-CoA [peroxisome]
   Evidence: PMID 11300510, 16171773, 18288723, 3768436, 911815

2083. MAR05344
   H+ [cytosol] + Pi [cytosol] -> H+ [peroxisome] + Pi [peroxisome]
   Evidence: PMID 8691743 Closed in the default model.

2084. MAR05346
   PPi [cytosol] <-> PPi [peroxisome]
   Evidence: PMID 3031070, 6253473

2085. MAR05453
   Na+ [cytosol] -> Na+ [peroxisome] Closed in the default model.

2086. MAR07590
   acylglycerone-phosphate [cytosol] <-> acylglycerone-phosphate [peroxisome]

2087. MAR07596
   alkyl-glycerone-3-phosphate [cytosol] <-> alkyl-glycerone-3-phosphate [peroxisome]

2088. MAR07707
   glyoxalate [cytosol] -> glyoxalate [peroxisome] Closed in the default model.

2089. MAR07771
   NAD+ [peroxisome] -> NAD+ [cytosol] Closed in the default model.

2090. MAR07775
   NADH [cytosol] -> NADH [peroxisome] Closed in the default model.

2091. MAR07777
   NADP+ [peroxisome] -> NADP+ [cytosol]

2092. MAR07779
   NADPH [cytosol] -> NADPH [peroxisome]

2093. MAR07782
   ADP [cytosol] -> ADP [peroxisome] Closed in the default model.

2094. MAR07783
   AMP [cytosol] -> AMP [peroxisome] Closed in the default model.

2095. MAR07785
   ATP [cytosol] -> ATP [peroxisome] Closed in the default model.

2096. MAR07788
   FADH2 [cytosol] -> FADH2 [peroxisome] Closed in the default model.

2097. MAR07790
   FAD [cytosol] -> FAD [peroxisome] Closed in the default model.

2098. MAR08020
   1-piperideine-6-carboxylate [cytosol] -> 1-piperideine-6-carboxylate [peroxisome] Closed in the default model.

2099. MAR08359
   acetaldehyde [cytosol] <-> acetaldehyde [peroxisome]

2100. MAR08414
   O2- [cytosol] <-> O2- [peroxisome]

2101. MAR08754
   hypoxanthine [cytosol] -> hypoxanthine [peroxisome] Closed in the default model.

2102. MAR08756
   ethanol [cytosol] <-> ethanol [peroxisome]

2103. MAR08860
   urate [peroxisome] -> urate [cytosol] Closed in the default model.

2104. MAR08926
   NH3 [cytosol] <-> NH3 [peroxisome]

2105. MAR09181
   D-arginine [cytosol] <-> D-arginine [peroxisome]

2106. MAR09679
   acetate [peroxisome] -> acetate [cytosol] Closed in the default model.

2107. MAR09680
   OAA [peroxisome] <-> OAA [cytosol]

2108. Transport of Oxaloacetate, Proton Symport
   H+ [cytosol] + OAA [cytosol] -> H+ [extracellular] + OAA [extracellular]
   Evidence: PMID 10722937 Closed in the default model.

2109. MAR01090
   acetyl-CoA [cytosol] <-> acetyl-CoA [nucleus]

2110. MAR01095
   H+ [cytosol] <-> H+ [nucleus]

2111. MAR04274
   deamido-NAD [cytosol] <-> deamido-NAD [nucleus]

2112. MAR04277
   NH3 [cytosol] <-> NH3 [nucleus]

2113. MAR04535
   CMP-N-acetylneuraminate [cytosol] <-> CMP-N-acetylneuraminate [nucleus]
   Genes: SLC35A1

2114. MAR04893
   H2O [cytosol] <-> H2O [nucleus]

2115. MAR04904
   O2 [cytosol] <-> O2 [nucleus]

2116. MAR04916
   CoA [cytosol] <-> CoA [nucleus]
   Evidence: PMID 14598172

2117. MAR05422
   PPi [cytosol] <-> PPi [nucleus]

2118. MAR05423
   CTP [cytosol] <-> CTP [nucleus]

2119. MAR06617
   thioredoxin [cytosol] <-> thioredoxin [nucleus]

2120. MAR06619
   oxidized thioredoxin [cytosol] <-> oxidized thioredoxin [nucleus]

2121. MAR07653
   5-pp-inspP5 [cytosol] -> 5-pp-inspP5 [nucleus] Closed in the default model.

2122. MAR07664
   biocytin [cytosol] <-> biocytin [nucleus]

2123. MAR07712
   AMP [cytosol] <-> AMP [nucleus]

2124. MAR07763
   H2O2 [cytosol] <-> H2O2 [nucleus]

2125. MAR07764
   Pi [cytosol] <-> Pi [nucleus]

2126. MAR07765
   SAM [cytosol] <-> SAM [nucleus]

2127. MAR07767
   SAH [cytosol] <-> SAH [nucleus]

2128. MAR07773
   NAD+ [cytosol] <-> NAD+ [nucleus]

2129. MAR07786
   ATP [cytosol] <-> ATP [nucleus]

2130. MAR07792
   GTP [cytosol] <-> GTP [nucleus]

2131. MAR07795
   ITP [cytosol] -> ITP [nucleus] Closed in the default model.

2132. MAR07796
   UTP [cytosol] <-> UTP [nucleus]
   Genes: (NUP160 and NUP133 and NUP37 and NUP98 and NUP107 and NUP43 and NUP85) or NUP50 or NUP188 or NUP93 or NUP88 or NUP155 or NUP153 or NUP214 or NUP210 or NUP42 or NUP54 or NUP58 or NUP210L or RANBP2 or NUP205 or NUP35 or NUP62CL or NUP62 or LENG9

2133. MAR07855
   dITP [cytosol] -> dITP [nucleus] Closed in the default model.

2134. MAR07857
   dTTP [cytosol] -> dTTP [nucleus] Closed in the default model.

2135. MAR07860
   dCTP [cytosol] <-> dCTP [nucleus]

2136. MAR07877
   dIDP [cytosol] -> dIDP [nucleus] Closed in the default model.

2137. MAR08024
   [protein]-L-lysine [cytosol] -> [protein]-L-lysine [nucleus] Closed in the default model.

2138. MAR08028
   [protein]-N6,N6,N6-trimethyl-L-lysine [nucleus] -> [protein]-N6,N6,N6-trimethyl-L-lysine [endoplasmic reticulum]

2139. MAR08082
   cGMP [cytosol] -> cGMP [nucleus] Closed in the default model.

2140. MAR08412
   O2- [cytosol] <-> O2- [nucleus]

2141. MAR08639
   DNA [cytosol] <-> DNA [nucleus]
   Genes: NUP160 and TPR and NDC1 and NUP133 and NUP37 and SEH1L and NUP50 and AAAS and NUP188 and RAE1 and NUP93 and NUP88 and NUP98 and NUP107 and NUP155 and GLE1 and NUP43 and NUP153 and NUP85 and NUP214 and NUP210 and NUP42 and NUP54 and NUP58 and RANBP2 and AHCTF1 and NUP205 and SEC13 and DDX19B and NUP35 and POM121 and NUP62

2142. MAR08789
   nicotinamide D-ribonucleotide [cytosol] <-> nicotinamide D-ribonucleotide [nucleus]

2143. MAR08837
   phosphatidylinositol-4,5-bisphosphate [cytosol] -> phosphatidylinositol-4,5-bisphosphate [nucleus] Closed in the default model.

2144. MAR08838
   1-phosphatidyl-1D-myo-inositol-4-phosphate [cytosol] <-> 1-phosphatidyl-1D-myo-inositol-4-phosphate [nucleus]

2145. MAR08839
   1D-myo-inositol-1,3,4,5,6-pentakisphosphate [cytosol] -> 1D-myo-inositol-1,3,4,5,6-pentakisphosphate [nucleus] Closed in the default model.

2146. MAR08840
   1D-myo-inositol-1,3,4,6-tetrakisphosphate [cytosol] -> 1D-myo-inositol-1,3,4,6-tetrakisphosphate [nucleus] Closed in the default model.

2147. MAR08841
   1D-myo-inositol-1,4-bisphosphate [cytosol] -> 1D-myo-inositol-1,4-bisphosphate [nucleus] Closed in the default model.

2148. MAR08842
   inositol-1-phosphate [cytosol] -> inositol-1-phosphate [nucleus] Closed in the default model.

2149. MAR08843
   myo-inositol-hexakisphosphate [cytosol] -> myo-inositol-hexakisphosphate [nucleus] Closed in the default model.

2150. MAR08844
   1D-myo-inositol-bisdiphosphate-tetrakisphosphate [cytosol] -> 1D-myo-inositol-bisdiphosphate-tetrakisphosphate [nucleus] Closed in the default model.

2151. MAR08845
   triphosphate [cytosol] <-> triphosphate [nucleus]

2152. MAR08909
   IDP [cytosol] -> IDP [nucleus] Closed in the default model.

2153. MAR09673
   tetrahydrobiopterin [nucleus] <-> tetrahydrobiopterin [cytosol]

2154. Transport of 5,6,7,8-Tetrahydrobiopterin
   tetrahydrobiopterin [cytosol] <-> tetrahydrobiopterin [extracellular]
   Evidence: PMID 24870542

2155. MAR09674
   1,2-diacylglycerol-LD-TAG pool [nucleus] -> 1,2-diacylglycerol-LD-TAG pool [cytosol]

2156. Diacylglycerol Transport, EC 2.7.1.107
   1,2-diacylglycerol-LD-TAG pool [extracellular] <-> 1,2-diacylglycerol-LD-TAG pool [cytosol]

2157. MAR00769
   glucosylceramide pool [cytosol] -> glucosylceramide pool [lysosome] Closed in the default model.

2158. MAR00791
   D-galactosyl-N-acylsphingosine [cytosol] -> D-galactosyl-N-acylsphingosine [lysosome] Closed in the default model.

2159. MAR00796
   SM pool [cytosol] <-> SM pool [lysosome]

2160. MAR05249
   SM pool [lysosome] -> SM pool [endoplasmic reticulum] Closed in the default model.

2161. MAR00798
   sphingosine [cytosol] <-> sphingosine [lysosome]

2162. MAR00802
   globotriaosylceramide [cytosol] <-> globotriaosylceramide [lysosome]

2163. MAR00831
   GM1 [cytosol] -> GM1 [lysosome] Closed in the default model.

2164. MAR00913
   psychosine [cytosol] <-> psychosine [lysosome]

2165. MAR00929
   PAPS [cytosol] -> PAPS [lysosome] Closed in the default model.

2166. MAR02087
   4-hydroxy-17beta-estradiol [cytosol] <-> 4-hydroxy-17beta-estradiol [lysosome]

2167. MAR02090
   17beta-estradiol-3,4-semiquinone [cytosol] <-> 17beta-estradiol-3,4-semiquinone [lysosome]

2168. MAR02101
   17beta-estradiol-2,3-semiquinone [cytosol] <-> 17beta-estradiol-2,3-semiquinone [lysosome]

2169. MAR03987
   chitobiose [extracellular] -> chitobiose [lysosome]
   Evidence: PMID 17267599

2170. MAR04887
   H2O [cytosol] -> H2O [lysosome]
   Evidence: PMID 3888072, 4684694

2171. MAR04907
   ADP [lysosome] + ATP [cytosol] -> ADP [cytosol] + ATP [lysosome]
   Genes: NME1-NME2 or NME3 or NME4 or NME5 or NME7 or AK9 or NME6 or NME1 or NME2
   Evidence: PMID 1459, 18406340, 8132483, 14598172

2172. MAR04962
   N-acetylglucosamine [lysosome] -> N-acetylglucosamine [cytosol]
   Evidence: PMID 3988731, 6706970, 7050120

2173. MAR04960
   N-acetylglucosamine [cytosol] -> N-acetylglucosamine [endoplasmic reticulum]
   Evidence: PMID 3988731, 6706970, 7050120 Closed in the default model.

2174. MAR05047
   Pi [lysosome] -> Pi [cytosol]
   Genes: SLC25A19
   Evidence: PMID 8691743

2175. MAR05048
   arginine [lysosome] -> arginine [cytosol]
   Genes: SLC36A1
   Evidence: PMID 17466261, 7718542, 10049700, 10072483, 10391915, 10574970, 11004451, 11311135, 11389679, 11557028, 11564694, 11742812, 11827462, 12117417, 12824232, 14574404, 14770310, 7690540, 9751058, 9759917, 12883891, 16288981, 1904693, 4424190, 6432599, 9868191, 15465786, 16082501

2176. MAR05049
   asparagine [lysosome] -> asparagine [cytosol]
   Genes: SLC36A1
   Evidence: PMID 11452978

2177. MAR05050
   aspartate [lysosome] -> aspartate [cytosol]
   Genes: SLC36A1

2178. MAR05051
   cysteine [lysosome] -> cysteine [cytosol]
   Genes: SLC36A1
   Evidence: PMID 911815

2179. MAR05052
   glutamine [lysosome] -> glutamine [cytosol]
   Genes: SLC36A1
   Evidence: PMID 11311135, 11742806, 15280038, 16785209, 9829974

2180. MAR05053
   glycine [lysosome] -> glycine [cytosol]
   Genes: SLC36A1
   Evidence: PMID 16171773, 911815

2181. MAR05054
   histidine [lysosome] -> histidine [cytosol]
   Genes: SLC36A1
   Evidence: PMID 14770310, 11004451, 15465786, 16082501, 17466261, 7718542, 10049700, 10072483, 10391915, 10574970, 11311135, 11389679, 11557028, 11564694, 11742812, 11827462, 12117417, 12824232, 14574404, 7690540, 9751058, 9759917, 12883891, 16288981, 1904693, 4424190, 6432599, 9868191

2182. MAR05055
   leucine [lysosome] -> leucine [cytosol]
   Genes: SLC36A1
   Evidence: PMID 911815, 12930836, 16288981

2183. MAR05056
   lysine [lysosome] -> lysine [cytosol]
   Genes: SLC36A1
   Evidence: PMID 17466261, 7718542, 10049700, 10072483, 10391915, 10574970, 11004451, 11311135, 11389679, 11557028, 11564694, 11742812, 11827462, 12117417, 12824232, 14574404, 14770310, 7690540, 9751058, 9759917, 12883891, 16288981, 1904693, 4424190, 6432599, 9868191, 15465786, 16082501

2184. MAR05057
   methionine [lysosome] -> methionine [cytosol]
   Genes: SLC36A1
   Evidence: PMID 12930836, 16288981, 911815, 10049700, 10574970, 11389679, 11557028, 11564694, 12824232, 14574404

2185. MAR05058
   phenylalanine [lysosome] -> phenylalanine [cytosol]
   Genes: SLC36A1
   Evidence: PMID 10049700, 10574970, 11389679, 11557028, 11564694, 12824232, 14574404

2186. MAR05059
   proline [lysosome] -> proline [cytosol]
   Genes: SLC36A1
   Evidence: PMID 11004451, 911815

2187. MAR05060
   serine [lysosome] -> serine [cytosol]
   Genes: SLC36A1
   Evidence: PMID 11004451, 911815

2188. MAR05061
   tryptophan [lysosome] -> tryptophan [cytosol]
   Genes: SLC36A1

2189. MAR05062
   tyrosine [lysosome] -> tyrosine [cytosol]
   Genes: OCA2 or SLC36A1
   Evidence: PMID 12930836, 16288981, 911815, 10049700, 10574970, 11389679, 11557028, 11564694, 12824232, 14574404

2190. MAR05063
   valine [lysosome] -> valine [cytosol]
   Genes: SLC36A1

2191. MAR05064
   alanine [lysosome] -> alanine [cytosol]
   Genes: SLC36A1
   Evidence: PMID 4684694, 911815

2192. MAR05065
   isoleucine [lysosome] -> isoleucine [cytosol]
   Genes: SLC36A1
   Evidence: PMID 11004451, 11078698, 11311135, 11742806, 16785209, 911815

2193. MAR05066
   threonine [lysosome] -> threonine [cytosol]
   Genes: SLC36A1
   Evidence: PMID 911815

2194. MAR05067
   glutamate [lysosome] -> glutamate [cytosol]
   Genes: SLC36A1

2195. MAR05226
   GM2A [cytosol] -> GM2A [lysosome] Closed in the default model.

2196. MAR05228
   apocytochrome-C [cytosol] -> apocytochrome-C [lysosome] Closed in the default model.

2197. MAR05230
   LPL [cytosol] -> LPL [lysosome] Closed in the default model.

2198. MAR07199
   [protein]-L-serine [cytosol] -> [protein]-L-serine [lysosome] Closed in the default model.

2199. MAR07198
   [protein]-L-serine [lysosome] <-> [protein]-L-serine [endoplasmic reticulum]

2200. MAR07432
   [protein]-L-serine [Golgi apparatus] <-> [protein]-L-serine [lysosome]

2201. MAR07252
   D-xylose [lysosome] -> D-xylose [cytosol]

2202. MAR08867
   D-xylose [cytosol] <-> D-xylose [extracellular]
   Genes: SLC2A3

2203. MAR07283
   [protein]-L-asparagine [cytosol] <-> [protein]-L-asparagine [lysosome]

2204. MAR07284
   [protein]-L-asparagine [lysosome] <-> [protein]-L-asparagine [endoplasmic reticulum]

2205. MAR07430
   mannose [lysosome] -> mannose [cytosol]

2206. MAR04973
   mannose [cytosol] <-> mannose [extracellular]
   Genes: SLC2A3 or SLC2A1 or SLC2A2
   Evidence: PMID 12750891

2207. MAR04975
   mannose [extracellular] + Na+ [extracellular] -> mannose [cytosol] + Na+ [cytosol]
   Genes: SLC5A9 Closed in the default model.

2208. MAR07470
   UDP-N-acetyl-D-galactosamine [cytosol] <-> UDP-N-acetyl-D-galactosamine [lysosome]

2209. MAR07711
   AMP [cytosol] -> AMP [lysosome] Closed in the default model.

2210. MAR07720
   CMP [cytosol] -> CMP [lysosome] Closed in the default model.

2211. MAR07724
   dTMP [cytosol] -> dTMP [lysosome] Closed in the default model.

2212. MAR07730
   CoA [cytosol] <-> CoA [lysosome]

2213. MAR07732
   dephospho-CoA [cytosol] <-> dephospho-CoA [lysosome]

2214. MAR07762
   H2O2 [cytosol] -> H2O2 [lysosome] Closed in the default model.

2215. MAR07799
   ATP [cytosol] + 3 H+ [cytosol] + H2O [cytosol] -> ADP [cytosol] + 4 H+ [lysosome] + Pi [cytosol]
   Genes: ATP6V0A1 or ATP6V1H or ATP6AP1 or ATP6V0A4 or TCIRG1 or ATP6V0B or ATP6V0D2 or ATP6V0D1 or ATP6V0A2 or ATP6V0C Closed in the default model.

2216. MAR07907
   de-Fuc form of PA6 [extracellular] -> de-Fuc form of PA6 [lysosome] Closed in the default model.

2217. MAR07927
   10-formyl-THF [cytosol] <-> 10-formyl-THF [lysosome]

2218. MAR08118
   pentaglutamyl-folate(DHF) [cytosol] -> pentaglutamyl-folate(DHF) [lysosome] Closed in the default model.

2219. MAR08131
   dihydrofolate [cytosol] <-> dihydrofolate [lysosome]

2220. MAR08196
   beta-GalNAc-globoside [cytosol] -> beta-GalNAc-globoside [lysosome] Closed in the default model.

2221. MAR08200
   alpha-GalNAc-globoside [cytosol] <-> alpha-GalNAc-globoside [lysosome]

2222. MAR08203
   globoside [cytosol] -> globoside [lysosome] Closed in the default model.

2223. MAR08208
   sulfatide galactocerebroside [cytosol] <-> sulfatide galactocerebroside [lysosome]

2224. MAR08216
   digalactosylceramide [cytosol] <-> digalactosylceramide [lysosome]

2225. MAR08370
   N-acetylgalactosamine [lysosome] -> N-acetylgalactosamine [cytosol]

2226. MAR08193
   N-acetylgalactosamine [cytosol] -> N-acetylgalactosamine [Golgi apparatus] Closed in the default model.

2227. N-Acetylgalactosamine Export
   N-acetylgalactosamine [cytosol] -> N-acetylgalactosamine [extracellular]
   Evidence: PMID 25901891 Closed in the default model.

2228. MAR08588
   maltose [cytosol] -> maltose [lysosome] Closed in the default model.

2229. MAR08590
   maltotriose [cytosol] -> maltotriose [lysosome] Closed in the default model.

2230. MAR08753
   methanol [cytosol] -> methanol [lysosome] Closed in the default model.

2231. MAR08765
   galactose [lysosome] -> galactose [cytosol]

2232. MAR04858
   galactose [cytosol] <-> galactose [extracellular]
   Genes: SLC2A3 or SLC2A1 or SLC2A8 or SLC2A2 or SLC2A10
   Evidence: PMID 11780753, 11882499, 12750891, 16669350, 1701966, 3399500

2233. MAR08876
   galactose [extracellular] + Na+ [extracellular] -> galactose [cytosol] + Na+ [cytosol]
   Genes: SLC5A9 Closed in the default model.

2234. MAR08877
   galactose [extracellular] + 2 Na+ [extracellular] -> galactose [cytosol] + 2 Na+ [cytosol]
   Genes: SLC5A1 Closed in the default model.

2235. Transport of D-Galactose from Extracellular Space to Cytosol of Mucosal Cells in Small Intestine
   ATP [cytosol] + galactose [extracellular] + H2O [cytosol] + 2 Na+ [extracellular] -> ADP [cytosol] + galactose [cytosol] + H+ [cytosol] + 2 Na+ [cytosol] + Pi [cytosol]
   Genes: SLC5A1
   Evidence: PMID 20522896, 14642859 Closed in the default model.

2236. D-Galactose Transport via Proton Symport, EC 2.4.1.92
   galactose [extracellular] + 2 H+ [extracellular] -> galactose [cytosol] + 2 H+ [cytosol]
   Genes: SLC5A1
   Evidence: PMID 11024018, 11034615, 12748858, 2490366, 8063771 Closed in the default model.

2237. MAR08858
   UDP [cytosol] <-> UDP [lysosome]

2238. MAR08875
   6-deoxy-L-galactose [lysosome] -> 6-deoxy-L-galactose [cytosol]

2239. MAR08885
   glucose [lysosome] -> glucose [cytosol]

2240. MAR05029
   glucose [cytosol] -> glucose [extracellular]
   Genes: SLC2A3 or SLC2A9 or SLC2A1 or SLC2A11 or SLC2A8 or SLC5A2 or SLC2A5 or SLC2A12 or SLC2A6 or SLC2A2 or SLC2A14 or SLC2A4 or SLC2A7 or SLC2A10
   Evidence: PMID 11780753, 11780754, 11882499, 16314530, 16669350, 9770484 Closed in the default model.

2241. MAR05450
   glucose [extracellular] + Na+ [extracellular] -> glucose [cytosol] + Na+ [cytosol]
   Genes: SLC5A9 or SLC5A2 or SLC5A12 or SLC5A10 or SLC5A11
   Evidence: PMID 12748858 Closed in the default model.

2242. MAR07675
   glucose [cytosol] <-> glucose [Golgi apparatus]
   Genes: SLC2A1

2243. MAR05027
   glucose [cytosol] -> glucose [endoplasmic reticulum]
   Genes: SLC2A1
   Evidence: PMID 11780753, 11780754, 11882499, 16314530, 16669350, 9770484 Closed in the default model.

2244. Glucose Transport via Membrane Vesicle, EC 3.2.1.31
   glucose [endoplasmic reticulum] -> glucose [extracellular]
   Evidence: PMID 11882499

2245. MAR08884
   glucose [extracellular] + 2 Na+ [extracellular] -> glucose [cytosol] + 2 Na+ [cytosol]
   Genes: SLC5A1 Closed in the default model.

2246. Transport of D-Glucose  via Proton Symport, EC 3.2.1.50
   glucose [extracellular] + 2 H+ [extracellular] -> glucose [cytosol] + 2 H+ [cytosol]
   Genes: SLC5A1
   Evidence: PMID 11024018, 11034615, 12748858, 2490366, 8063771 Closed in the default model.

2247. Transport of D-Glucose from Extracellular Space to Cytosol of Mucosal Cells in Small Intestine
   ATP [cytosol] + glucose [extracellular] + H2O [cytosol] + 2 Na+ [extracellular] -> ADP [cytosol] + glucose [cytosol] + H+ [cytosol] + 2 Na+ [cytosol] + Pi [cytosol]
   Genes: SLC5A1
   Evidence: PMID 20522896, 14642859 Closed in the default model.

2248. MAR08908
   H+ [cytosol] + L-iduronic acid [cytosol] <-> H+ [lysosome] + L-iduronic acid [lysosome]
   Genes: SLC17A5

2249. MAR09672
   fatty acid pool [lysosome] -> fatty acid pool [cytosol]

2250. MAR08720
   fatty acid pool [cytosol] -> fatty acid pool [extracellular] Closed in the default model.

2251. fatty acid pool transport (Cytosol to Peroxisome)
   fatty acid pool [cytosol] <-> fatty acid pool [peroxisome]

2252. MAR00612
   CDP-diacylglycerol-LD-PI pool [lysosome] -> CDP-diacylglycerol-LD-PI pool [endoplasmic reticulum]

2253. MAR04961
   N-acetylglucosamine [lysosome] -> N-acetylglucosamine [endoplasmic reticulum]
   Evidence: PMID 3988731, 6706970, 7050120 Closed in the default model.

2254. MAR05250
   PI pool [lysosome] -> PI pool [endoplasmic reticulum] Closed in the default model.

2255. MAR00467
   PI pool [cytosol] <-> PI pool [endoplasmic reticulum]

2256. MAR05251
   PC-LD pool [lysosome] -> PC-LD pool [endoplasmic reticulum]

2257. MAR00461
   PC-LD pool [cytosol] <-> PC-LD pool [endoplasmic reticulum]
   Genes: PCTP

2258. MAR05252
   PE-LD pool [lysosome] -> PE-LD pool [endoplasmic reticulum]

2259. Transport of Lysophosphatidylethanolamine
   2 PE-LD pool [cytosol] <-> 2 PE-LD pool [endoplasmic reticulum]
   Genes: FABP1
   Evidence: PMID 9555061, 18511927, 9054409, 9082452, 19019918

2260. MAR05253
   PS-LD pool [lysosome] -> PS-LD pool [endoplasmic reticulum] Closed in the default model.

2261. MAR05255
   2-lysolecithin pool [lysosome] -> 2-lysolecithin pool [endoplasmic reticulum]

2262. MAR00462
   2-lysolecithin pool [cytosol] <-> 2-lysolecithin pool [endoplasmic reticulum]

2263. MAR09738
   (10Z)-heptadecenoic acid [lysosome] -> (10Z)-heptadecenoic acid [cytosol] Closed in the default model.

2264. MAR09739
   (11Z,14Z)-eicosadienoic acid [lysosome] -> (11Z,14Z)-eicosadienoic acid [cytosol] Closed in the default model.

2265. MAR09740
   (11Z,14Z,17Z)-eicosatrienoic acid [lysosome] -> (11Z,14Z,17Z)-eicosatrienoic acid [cytosol] Closed in the default model.

2266. MAR09741
   (13Z)-eicosenoic acid [lysosome] -> (13Z)-eicosenoic acid [cytosol] Closed in the default model.

2267. MAR09742
   (13Z)-octadecenoic acid [lysosome] -> (13Z)-octadecenoic acid [cytosol] Closed in the default model.

2268. MAR09743
   (13Z,16Z)-docosadienoic acid [lysosome] -> (13Z,16Z)-docosadienoic acid [cytosol] Closed in the default model.

2269. MAR09744
   (4Z,7Z,10Z,13Z,16Z)-DPA [lysosome] -> (4Z,7Z,10Z,13Z,16Z)-DPA [cytosol] Closed in the default model.

2270. MAR09745
   (6Z,9Z)-octadecadienoic acid [lysosome] -> (6Z,9Z)-octadecadienoic acid [cytosol] Closed in the default model.

2271. MAR09746
   (6Z,9Z,12Z,15Z,18Z)-TPA [lysosome] -> (6Z,9Z,12Z,15Z,18Z)-TPA [cytosol] Closed in the default model.

2272. MAR09747
   (6Z,9Z,12Z,15Z,18Z,21Z)-THA [lysosome] -> (6Z,9Z,12Z,15Z,18Z,21Z)-THA [cytosol] Closed in the default model.

2273. MAR09748
   (7Z)-octadecenoic acid [lysosome] -> (7Z)-octadecenoic acid [cytosol] Closed in the default model.

2274. MAR09749
   (7Z)-tetradecenoic acid [lysosome] -> (7Z)-tetradecenoic acid [cytosol] Closed in the default model.

2275. MAR09750
   (9E)-tetradecenoic acid [lysosome] -> (9E)-tetradecenoic acid [cytosol] Closed in the default model.

2276. MAR09751
   (9Z,12Z,15Z,18Z)-TTA [lysosome] -> (9Z,12Z,15Z,18Z)-TTA [cytosol] Closed in the default model.

2277. MAR09752
   (9Z,12Z,15Z,18Z,21Z)-TPA [lysosome] -> (9Z,12Z,15Z,18Z,21Z)-TPA [cytosol] Closed in the default model.

2278. MAR09753
   10,13,16,19-docosatetraenoic acid [lysosome] -> 10,13,16,19-docosatetraenoic acid [cytosol] Closed in the default model.

2279. MAR09754
   10,13,16-docosatriynoic acid [lysosome] -> 10,13,16-docosatriynoic acid [cytosol] Closed in the default model.

2280. MAR09755
   12,15,18,21-tetracosatetraenoic acid [lysosome] -> 12,15,18,21-tetracosatetraenoic acid [cytosol] Closed in the default model.

2281. MAR09756
   13,16,19-docosatrienoic acid [lysosome] -> 13,16,19-docosatrienoic acid [cytosol] Closed in the default model.

2282. MAR09757
   7-palmitoleic acid [lysosome] -> 7-palmitoleic acid [cytosol] Closed in the default model.

2283. MAR09758
   8,11-eicosadienoic acid [lysosome] -> 8,11-eicosadienoic acid [cytosol] Closed in the default model.

2284. MAR09759
   9-eicosenoic acid [lysosome] -> 9-eicosenoic acid [cytosol] Closed in the default model.

2285. MAR09760
   9-heptadecylenic acid [lysosome] -> 9-heptadecylenic acid [cytosol] Closed in the default model.

2286. MAR09761
   adrenic acid [lysosome] -> adrenic acid [cytosol] Closed in the default model.

2287. MAR09762
   arachidonate [lysosome] -> arachidonate [cytosol] Closed in the default model.

2288. MAR09763
   behenic acid [lysosome] -> behenic acid [cytosol] Closed in the default model.

2289. MAR09764
   cerotic acid [lysosome] -> cerotic acid [cytosol] Closed in the default model.

2290. MAR09765
   cis-cetoleic acid [lysosome] -> cis-cetoleic acid [cytosol] Closed in the default model.

2291. MAR09766
   cis-erucic acid [lysosome] -> cis-erucic acid [cytosol] Closed in the default model.

2292. MAR09767
   cis-gondoic acid [lysosome] -> cis-gondoic acid [cytosol] Closed in the default model.

2293. MAR09768
   cis-vaccenic acid [lysosome] -> cis-vaccenic acid [cytosol] Closed in the default model.

2294. MAR09769
   DHA [lysosome] -> DHA [cytosol] Closed in the default model.

2295. MAR09770
   dihomo-gamma-linolenate [lysosome] -> dihomo-gamma-linolenate [cytosol] Closed in the default model.

2296. MAR09771
   DPA [lysosome] -> DPA [cytosol] Closed in the default model.

2297. MAR09772
   eicosanoate [lysosome] -> eicosanoate [cytosol] Closed in the default model.

2298. MAR09773
   elaidate [lysosome] -> elaidate [cytosol] Closed in the default model.

2299. MAR09774
   EPA [lysosome] -> EPA [cytosol] Closed in the default model.

2300. MAR09775
   gamma-linolenate [lysosome] -> gamma-linolenate [cytosol] Closed in the default model.

2301. MAR09776
   henicosanoic acid [lysosome] -> henicosanoic acid [cytosol] Closed in the default model.

2302. MAR09777
   lauric acid [lysosome] -> lauric acid [cytosol] Closed in the default model.

2303. MAR09778
   lignocerate [lysosome] -> lignocerate [cytosol] Closed in the default model.

2304. MAR09779
   linoleate [lysosome] -> linoleate [cytosol] Closed in the default model.

2305. MAR09780
   linolenate [lysosome] -> linolenate [cytosol] Closed in the default model.

2306. MAR09781
   margaric acid [lysosome] -> margaric acid [cytosol] Closed in the default model.

2307. MAR09782
   mead acid [lysosome] -> mead acid [cytosol] Closed in the default model.

2308. MAR09783
   myristic acid [lysosome] -> myristic acid [cytosol] Closed in the default model.

2309. MAR09784
   nervonic acid [lysosome] -> nervonic acid [cytosol] Closed in the default model.

2310. MAR00339
   ATP [cytosol] + H2O [cytosol] + nervonic acid [cytosol] -> ADP [cytosol] + H+ [cytosol] + nervonic acid [extracellular] + Pi [cytosol]
   Genes: ABCA1 Closed in the default model.

2311. MAR00336
   nervonic acid [extracellular] -> nervonic acid [cytosol]
   Genes: SLC27A6 or FABP3 or SLC27A1 or CD36 or SLC27A3 or FABP2 or FABP1 or FABP7 or FABP5 or SLC27A4 or FABP6 or FABP4 or FABP12 or FABP9

2312. MAR08947, EC 6.2.1.-
   Na+ [extracellular] + nervonic acid [extracellular] -> Na+ [cytosol] + nervonic acid [cytosol]
   Genes: SLC27A6 or SLC27A1 or SLC27A3 or SLC27A4 Closed in the default model.

2313. Transport of 15-Tetracosenoate, Diffusion
   ATP [cytosol] + H2O [cytosol] + nervonic acid [extracellular] -> ADP [cytosol] + H+ [cytosol] + nervonic acid [cytosol] + Pi [cytosol]
   Genes: SLC27A5 or SLC27A6 or SLC27A1 or SLC27A2 or SLC27A3 or SLC27A4
   Evidence: PMID 16868315, 17901542, 16357361, 17495600 Closed in the default model.

2314. MAR09785
   nonadecylic acid [lysosome] -> nonadecylic acid [cytosol] Closed in the default model.

2315. MAR00281
   ATP [cytosol] + H2O [cytosol] + nonadecylic acid [cytosol] -> ADP [cytosol] + H+ [cytosol] + nonadecylic acid [extracellular] + Pi [cytosol]
   Genes: ABCA1 Closed in the default model.

2316. MAR00278
   nonadecylic acid [extracellular] -> nonadecylic acid [cytosol]
   Genes: SLC27A6 or FABP3 or SLC27A1 or CD36 or SLC27A3 or FABP2 or FABP1 or FABP7 or FABP5 or SLC27A4 or FABP6 or FABP4 or FABP12 or FABP9

2317. MAR09786
   oleate [lysosome] -> oleate [cytosol] Closed in the default model.

2318. MAR00265
   ATP [cytosol] + H2O [cytosol] + oleate [cytosol] -> ADP [cytosol] + H+ [cytosol] + oleate [extracellular] + Pi [cytosol]
   Genes: ABCA1
   Evidence: PMID 16858612 Closed in the default model.

2319. MAR00262
   oleate [extracellular] -> oleate [cytosol]
   Genes: SLC27A6 or FABP3 or SLC27A1 or CD36 or SLC27A3 or FABP2 or FABP1 or FABP7 or FABP5 or SLC27A4 or FABP6 or FABP4 or FABP12 or FABP9
   Evidence: PMID 12883891, 12856180, 11023036, 1554704, 18021224, 4553030, 793184, 8725559, 8781017, 12739169 Closed in the default model.

2320. MAR08940, EC 6.2.1.-
   Na+ [extracellular] + oleate [extracellular] -> Na+ [cytosol] + oleate [cytosol]
   Genes: SLC27A6 or SLC27A1 or SLC27A3 or SLC27A4 Closed in the default model.

2321. Uptake of Octadecenoate
   ATP [cytosol] + CoA [cytosol] + oleate [extracellular] -> AMP [cytosol] + oleoyl-CoA [cytosol] + PPi [cytosol]
   Genes: SLC27A4
   Evidence: PMID 10518211, 20086080, 12856180, 26635907

2322. Fatty Acid Intracellular Transport
   oleoyl-CoA [cytosol] <-> oleoyl-CoA [peroxisome]

2323. Postulated Transport Reaction, EC 2.3.1.86
   oleoyl-CoA [cytosol] <-> oleoyl-CoA [mitochondria]

2324. MAR09787
   omega-3-arachidonic acid [lysosome] -> omega-3-arachidonic acid [cytosol] Closed in the default model.

2325. MAR00359
   ATP [cytosol] + H2O [cytosol] + omega-3-arachidonic acid [cytosol] -> ADP [cytosol] + H+ [cytosol] + omega-3-arachidonic acid [extracellular] + Pi [cytosol]
   Genes: ABCA1 Closed in the default model.

2326. MAR00356
   omega-3-arachidonic acid [extracellular] -> omega-3-arachidonic acid [cytosol]
   Genes: SLC27A6 or FABP3 or SLC27A1 or CD36 or SLC27A3 or FABP2 or FABP1 or FABP7 or FABP5 or SLC27A4 or FABP6 or FABP4 or FABP12 or FABP9

2327. MAR09788
   palmitate [lysosome] -> palmitate [cytosol] Closed in the default model.

2328. MAR09789
   palmitolate [lysosome] -> palmitolate [cytosol] Closed in the default model.

2329. MAR09790
   pentadecylic acid [lysosome] -> pentadecylic acid [cytosol] Closed in the default model.

2330. MAR00215
   ATP [cytosol] + H2O [cytosol] + pentadecylic acid [cytosol] -> ADP [cytosol] + H+ [cytosol] + pentadecylic acid [extracellular] + Pi [cytosol]
   Genes: ABCA1 Closed in the default model.

2331. MAR00212
   pentadecylic acid [extracellular] -> pentadecylic acid [cytosol]
   Genes: SLC27A6 or FABP3 or SLC27A1 or CD36 or SLC27A3 or FABP2 or FABP1 or FABP7 or FABP5 or SLC27A4 or FABP6 or FABP4 or FABP12 or FABP9

2332. MAR09791
   physeteric acid [lysosome] -> physeteric acid [cytosol] Closed in the default model.

2333. MAR00211
   ATP [cytosol] + H2O [cytosol] + physeteric acid [cytosol] -> ADP [cytosol] + H+ [cytosol] + physeteric acid [extracellular] + Pi [cytosol]
   Genes: ABCA1

2334. MAR00208
   physeteric acid [extracellular] -> physeteric acid [cytosol]
   Genes: SLC27A6 or FABP3 or SLC27A1 or CD36 or SLC27A3 or FABP2 or FABP1 or FABP7 or FABP5 or SLC27A4 or FABP6 or FABP4 or FABP12 or FABP9 Closed in the default model.

2335. MAR09792
   stearate [lysosome] -> stearate [cytosol] Closed in the default model.

2336. MAR00253
   ATP [cytosol] + H2O [cytosol] + stearate [cytosol] -> ADP [cytosol] + H+ [cytosol] + Pi [cytosol] + stearate [extracellular]
   Genes: ABCA1
   Evidence: PMID 16858612 Closed in the default model.

2337. MAR00248
   stearate [extracellular] -> stearate [cytosol]
   Genes: SLC27A6 or FABP3 or SLC27A1 or CD36 or SLC27A3 or FABP2 or FABP1 or FABP7 or FABP5 or SLC27A4 or FABP6 or FABP4 or FABP12 or FABP9
   Evidence: PMID 12883891, 12856180, 11023036, 1554704, 18021224, 4553030, 793184, 8725559, 8781017, 12739169 Closed in the default model.

2338. MAR08941, EC 6.2.1.-
   Na+ [extracellular] + stearate [extracellular] -> Na+ [cytosol] + stearate [cytosol]
   Genes: SLC27A6 or SLC27A1 or SLC27A3 or SLC27A4 Closed in the default model.

2339. Uptake of Octadecanoate (N-C18:0)
   ATP [cytosol] + CoA [cytosol] + stearate [extracellular] -> AMP [cytosol] + PPi [cytosol] + stearoyl-CoA [cytosol]
   Evidence: PMID 10518211, 20086080, 12856180, 26635907

2340. Fatty Acid Intracellular Transport, EC 2.4.99.7
   stearoyl-CoA [cytosol] -> stearoyl-CoA [peroxisome] Closed in the default model.

2341. Transport of Stearoyl Coenzyme A from Cytosol to Peroxisomes
   ATP [cytosol] + H2O [cytosol] + stearoyl-CoA [cytosol] -> ADP [cytosol] + H+ [cytosol] + Pi [cytosol] + stearoyl-CoA [peroxisome]
   Genes: ABCD1 Closed in the default model.

2342. MAR09793
   stearidonic acid [lysosome] -> stearidonic acid [cytosol]
   Genes: SLC27A5 Closed in the default model.

2343. MAR00355
   ATP [cytosol] + H2O [cytosol] + stearidonic acid [cytosol] -> ADP [cytosol] + H+ [cytosol] + Pi [cytosol] + stearidonic acid [extracellular]
   Genes: ABCA1 Closed in the default model.

2344. MAR00352
   stearidonic acid [extracellular] -> stearidonic acid [cytosol]
   Genes: SLC27A6 or FABP3 or SLC27A1 or CD36 or SLC27A3 or FABP2 or FABP1 or FABP7 or FABP5 or SLC27A4 or FABP6 or FABP4 or FABP12 or FABP9

2345. MAR09794
   tricosanoic acid [lysosome] -> tricosanoic acid [cytosol] Closed in the default model.

2346. MAR00329
   ATP [cytosol] + H2O [cytosol] + tricosanoic acid [cytosol] -> ADP [cytosol] + H+ [cytosol] + Pi [cytosol] + tricosanoic acid [extracellular]
   Genes: ABCA1 Closed in the default model.

2347. MAR00326
   tricosanoic acid [extracellular] -> tricosanoic acid [cytosol]
   Genes: SLC27A6 or FABP3 or SLC27A1 or CD36 or SLC27A3 or FABP2 or FABP1 or FABP7 or FABP5 or SLC27A4 or FABP6 or FABP4 or FABP12 or FABP9

2348. MAR09795
   tridecylic acid [lysosome] -> tridecylic acid [cytosol] Closed in the default model.

2349. MAR00194
   ATP [cytosol] + H2O [cytosol] + tridecylic acid [cytosol] -> ADP [cytosol] + H+ [cytosol] + Pi [cytosol] + tridecylic acid [extracellular]
   Genes: ABCA1 Closed in the default model.

2350. MAR00191
   tridecylic acid [extracellular] -> tridecylic acid [cytosol]
   Genes: SLC27A6 or FABP3 or SLC27A1 or CD36 or SLC27A3 or FABP2 or FABP1 or FABP7 or FABP5 or SLC27A4 or FABP6 or FABP4 or FABP12 or FABP9

2351. MAR09796
   ximenic acid [lysosome] -> ximenic acid [cytosol] Closed in the default model.

2352. MAR00347
   ATP [cytosol] + H2O [cytosol] + ximenic acid [cytosol] -> ADP [cytosol] + H+ [cytosol] + Pi [cytosol] + ximenic acid [extracellular]
   Genes: ABCA1 Closed in the default model.

2353. MAR00344
   ximenic acid [extracellular] -> ximenic acid [cytosol]
   Genes: SLC27A6 or FABP3 or SLC27A1 or CD36 or SLC27A3 or FABP2 or FABP1 or FABP7 or FABP5 or SLC27A4 or FABP6 or FABP4 or FABP12 or FABP9

2354. MAR00731
   ceramide pool [cytosol] -> ceramide pool [Golgi apparatus]
   Genes: CERT1

2355. MAR00732
   CoA [cytosol] <-> CoA [Golgi apparatus]

2356. MAR00918
   UDP-galactose [cytosol] + UMP [Golgi apparatus] <-> UDP-galactose [Golgi apparatus] + UMP [cytosol]
   Genes: SLC35A3 or SLC35D2 or SLC35B4 or SLC35D2-HSD17B3

2357. MAR07715
   UMP [cytosol] -> UMP [lysosome] Closed in the default model.

2358. MAR07204
   UDP-glucuronate [cytosol] + UMP [Golgi apparatus] <-> UDP-glucuronate [Golgi apparatus] + UMP [cytosol]

2359. MAR07433
   UDP-N-acetyl-D-galactosamine [cytosol] + UMP [Golgi apparatus] <-> UDP-N-acetyl-D-galactosamine [Golgi apparatus] + UMP [cytosol]
   Genes: SLC35A2

2360. MAR07434
   UDP-N-acetylglucosamine [cytosol] + UMP [Golgi apparatus] <-> UDP-N-acetylglucosamine [Golgi apparatus] + UMP [cytosol]
   Genes: SLC35D2 or SLC35D2-HSD17B3

2361. MAR04879
   UDP-glucose [cytosol] + UMP [endoplasmic reticulum] <-> UDP-glucose [endoplasmic reticulum] + UMP [cytosol]
   Evidence: PMID 9759482

2362. MAR04880
   UDP-glucuronate [cytosol] + UMP [endoplasmic reticulum] <-> UDP-glucuronate [endoplasmic reticulum] + UMP [cytosol]
   Genes: SLC35D1
   Evidence: PMID 9759482